Pseudomonas putida KT2440 (brsynth/rptools): metacyc:mixed acid fermentation
Organism: Pseudomonas putida KT2440
10 reactions and 13 genes.

- H(+) + NADH + oxaloacetate <=> NAD(+) + (S)-malate in the cytoplasm. R29CE564 (EC 1.1.1.299, 1.1.1.37), encoded by MDH_PSEPK.
- H(+) + NADH + pyruvate <=> (R)-lactate + NAD(+) in the cytoplasm. R259D89AB (EC 1.1.1.28), encoded by Q88MC4_PSEPK.
- CoA + acetaldehyde + NAD(+) <=> H(+) + NADH + acetyl-CoA in the cytoplasm. R60B0BE3 (EC 1.2.1.10), encoded by pWW0_093.
- CoA + acetyl phosphate <=> acetyl-CoA + phosphate in the cytoplasm. REA1C9317 (EC 2.3.1.8), encoded by PTA_PSEPK.
- H2O + acetyl-CoA + oxaloacetate => H(+) + CoA + citrate in the cytoplasm. RFA5C4F15 (EC 2.3.3.1, 2.3.3.16, 2.3.3.3), encoded by Q88FA4_PSEPK.
- citrate <=> H2O + cis-aconitate in the cytoplasm. RCB2584A5 (EC 4.2.1.3), encoded by Q88KF1_PSEPK or Q88L24_PSEPK.
- H2O + fumarate <=> (S)-malate in the cytoplasm. RED78552D (EC 4.2.1.2), encoded by FUMC_PSEPK or Q88PA6_PSEPK or Q88PF3_PSEPK.
- acetate + ATP <=> acetyl phosphate + ADP in the cytoplasm. R3E60B554 (EC 2.7.2.1, 2.7.2.15), no gene assigned.
- H(+) + NADH + acetaldehyde => ethanol + NAD(+) in the cytoplasm. R7440BED0 (EC 1.1.1.1, 1.1.1.71), encoded by Q88G86_PSEPK.
- H(+) + ADP + phosphoenolpyruvate => pyruvate + ATP in the cytoplasm. RC978DBA (EC 2.7.1.40), encoded by Q88EZ9_PSEPK or Q88N54_PSEPK.

Genes: Q88MC4_PSEPK, MDH_PSEPK, pWW0_093, Q88G86_PSEPK, Q88EZ9_PSEPK, Q88N54_PSEPK, Q88KF1_PSEPK, Q88L24_PSEPK, PTA_PSEPK, FUMC_PSEPK, Q88PA6_PSEPK, Q88PF3_PSEPK, Q88FA4_PSEPK